tetrahydrofolate biosynthesis II in an organism or community that the file does not name
Subsystem of agita_genomic (mishakula-group/Dechloromonas_agitata_GSM), a genome-scale metabolic model of an organism or community that the file does not name. It holds 4 reactions and 2 genes.

reaction | equation | compartment | EC | gene rule | PMID
rxn01210_c0: 10-Formyltetrahydrofolate:L-glutamate ligase (ADP-forming) | ATP-c0 + L-Glutamate-c0 + 10-Formyltetrahydrofolate-c0 → Phosphate-c0 + H+-c0 + ADP-c0 + 10-Formyl-THF-L-glutamate | cytosol | 6.3.2.12 | NZ_KI912532_1_94190_92892 | -
rxn02200_c0: 2-amino-4-hydroxy-6-hydroxymethyl-7,8-dihydropteridine:4-aminobenzoate 2-amino-4-hydroxydihydropteridine-6-methenyltransferase | ABEE-c0 + 6-hydroxymethyl dihydropterin-c0 → H2O-c0 + Dihydropteroate-c0 | cytosol | 2.5.1.15 | NZ_KI912532_1_26137_25334 | -
rxn01603_c0: 7,8-dihydropteroate:L-glutamate ligase (ADP-forming) | ATP-c0 + L-Glutamate-c0 + Dihydropteroate-c0 → Phosphate-c0 + H+-c0 + ADP-c0 + Dihydrofolate-c0 | cytosol | 6.3.2.12 | NZ_KI912532_1_94190_92892 | -
rxn02201_c0: 2-amino-4-hydroxy-6-hydroxymethyl-7,8-dihydropteridine-diphosphate:4-aminobenzoate 2-amino-4-hydroxydihydropteridine-6-methenyltransferase | ABEE-c0 + 2-Amino-4-hydroxy-6-hydroxymethyl-7-8-dihydropteridinediphosphate-c0 → PPi-c0 + H+-c0 + Dihydropteroate-c0 | cytosol | 2.5.1.15 | NZ_KI912532_1_26137_25334 | -